KBase model GCF_000145275.1: Transport
Organism: Clostridium cellulovorans 743B
53 reactions and 45 genes.
The model file names no subsystems; reactions are grouped by the subsystem or pathway that their identifiers have in BiGG, VMH, KEGG or MetaCyc, so a group may be only a fragment of its pathway.

reaction | equation | compartment | EC | gene rule | PMID
rxn05561_c0: Transport of dicarboxylates, extracellular | H+ [extracellular space] + Fumarate [extracellular space] ⇌ H+ [cytosol] + Fumarate [cytosol] | several | 2.A.56.-.- | CLOCEL_RS01710 | -
rxn05654_c0: Transport of succinate, extracellular | Succinate [extracellular space] + H+ [extracellular space] ⇌ Succinate [cytosol] + H+ [cytosol] | several | 2.A.56.-.- | CLOCEL_RS01710 | -
rxn05614_c0: L-methionine R-oxide transport via ABC system | H2O [cytosol] + ATP [cytosol] + L-methionine R-oxide [extracellular space] → ADP [cytosol] + Phosphate [cytosol] + H+ [cytosol] + L-methionine R-oxide [cytosol] | several | - | CLOCEL_RS13360 and CLOCEL_RS13365 | -
rxn10344_c0: Lead (Pb+2) ABC transporter | H2O [cytosol] + ATP [cytosol] + Pb [cytosol] → ADP [cytosol] + Phosphate [cytosol] + H+ [cytosol] + Pb [extracellular space] | several | - | CLOCEL_RS11870 and CLOCEL_RS19450 and CLOCEL_RS07670 and CLOCEL_RS19665 and CLOCEL_RS05175 and CLOCEL_RS22120 | -
rxn05542_c0: oligopeptide-transporting ATPase | H2O [cytosol] + ATP [cytosol] + L-alanylglycine [extracellular space] → ADP [cytosol] + Phosphate [cytosol] + H+ [cytosol] + L-alanylglycine [cytosol] | several | 3.6.3.23, 3.A.1.5.- | CLOCEL_RS06765 or CLOCEL_RS06755 or CLOCEL_RS06760 or CLOCEL_RS06770 | -
rxn05545_c0: Dipeptide transport via ABC system (ala-thr) | H2O [cytosol] + ATP [cytosol] + ala-L-Thr-L [extracellular space] → ADP [cytosol] + Phosphate [cytosol] + H+ [cytosol] + ala-L-Thr-L [cytosol] | several | 3.A.1.5.- | CLOCEL_RS06765 or CLOCEL_RS06755 or CLOCEL_RS06760 or CLOCEL_RS06770 | -
rxn11268_c0: phosphate ABC transporter permease protein | PPi [cytosol] + H+ [cytosol] → PPi [extracellular space] + H+ [extracellular space] | several | - | CLOCEL_RS14745 | -
rxn05541_c0: Dipeptide transport via ABC system (ala-glu) | H2O [cytosol] + ATP [cytosol] + ala-L-glu-L [extracellular space] → ADP [cytosol] + Phosphate [cytosol] + H+ [cytosol] + ala-L-glu-L [cytosol] | several | 3.A.1.5.- | CLOCEL_RS06765 or CLOCEL_RS06755 or CLOCEL_RS06760 or CLOCEL_RS06770 | -
rxn05647_c0: salicin transport via PEP:Pyr PTS | Phosphoenolpyruvate [cytosol] + Salicin [extracellular space] ⇌ Pyruvate [cytosol] + Salicin-6P [cytosol] | several | - | CLOCEL_RS18370 and CLOCEL_RS05110 | -
rxn05526_c0: chromate transport out via proton antiport | H+ [extracellular space] + chromate [cytosol] ⇌ H+ [cytosol] + chromate [extracellular space] | several | 2.A.51.-.- | CLOCEL_RS07485 and CLOCEL_RS07490 | -
rxn05539_c0: oligopeptide-transporting ATPase | H2O [cytosol] + ATP [cytosol] + Cys-Gly [extracellular space] → ADP [cytosol] + Phosphate [cytosol] + H+ [cytosol] + Cys-Gly [cytosol] | several | 3.6.3.23, 3.A.1.5.- | CLOCEL_RS06765 or CLOCEL_RS06755 or CLOCEL_RS06760 or CLOCEL_RS06770 | -
rxn05466_c0: Ammonia transport via diffusion | NH3 [extracellular space] ⇌ NH3 [cytosol] | several | - | CLOCEL_RS14360 and CLOCEL_RS07040 | -
rxn05585_c0: hexanesulfonate transport via ABC system | H2O [cytosol] + ATP [cytosol] + hexanesulfonate [extracellular space] → ADP [cytosol] + Phosphate [cytosol] + H+ [cytosol] + hexanesulfonate [cytosol] | several | - | CLOCEL_RS17480 and CLOCEL_RS17455 and CLOCEL_RS20725 and CLOCEL_RS17430 and CLOCEL_RS17435 | -
rxn05535_c0: oligopeptide-transporting ATPase | H2O [cytosol] + ATP [cytosol] + Gly-Met [extracellular space] → ADP [cytosol] + Phosphate [cytosol] + H+ [cytosol] + Gly-Met [cytosol] | several | 3.6.3.23, 3.A.1.5.- | CLOCEL_RS06765 or CLOCEL_RS06755 or CLOCEL_RS06760 or CLOCEL_RS06770 | -
rxn05533_c0: oligopeptide-transporting ATPase | H2O [cytosol] + ATP [cytosol] + ala-L-asp-L [extracellular space] → ADP [cytosol] + Phosphate [cytosol] + H+ [cytosol] + ala-L-asp-L [cytosol] | several | 3.6.3.23, 3.A.1.5.- | CLOCEL_RS06765 or CLOCEL_RS06755 or CLOCEL_RS06760 or CLOCEL_RS06770 | -
rxn12850_c0: Gly-Phe ABC transporters | H2O [cytosol] + ATP [cytosol] + Gly-Phe [extracellular space] → ADP [cytosol] + Phosphate [cytosol] + H+ [cytosol] + Gly-Phe [cytosol] | several | 3.A.1.5.- | CLOCEL_RS06765 or CLOCEL_RS06755 or CLOCEL_RS06760 or CLOCEL_RS06770 | -
rxn12848_c0: Gly-Cys ABC transporters | H2O [cytosol] + ATP [cytosol] + Gly-Cys [extracellular space] → ADP [cytosol] + Phosphate [cytosol] + H+ [cytosol] + Gly-Cys [cytosol] | several | 3.A.1.5.- | CLOCEL_RS06765 or CLOCEL_RS06755 or CLOCEL_RS06760 or CLOCEL_RS06770 | -
rxn05547_c0: oligopeptide-transporting ATPase | H2O [cytosol] + ATP [cytosol] + Gly-Gln [extracellular space] → ADP [cytosol] + Phosphate [cytosol] + H+ [cytosol] + Gly-Gln [cytosol] | several | 3.6.3.23, 3.A.1.5.- | CLOCEL_RS06765 or CLOCEL_RS06755 or CLOCEL_RS06760 or CLOCEL_RS06770 | -
rxn05645_c0: riboflavin transport in via proton symport | H+ [extracellular space] + Riboflavin [extracellular space] ⇌ H+ [cytosol] + Riboflavin [cytosol] | several | - | CLOCEL_RS15175 | -
rxn05515_c0: ATP phosphohydrolase (vitamin B12-importing) | H2O [cytosol] + ATP [cytosol] + Vitamin B12r [extracellular space] → ADP [cytosol] + Phosphate [cytosol] + H+ [cytosol] + Vitamin B12r [cytosol] | several | 3.6.3.33 | CLOCEL_RS19570 and CLOCEL_RS19575 and CLOCEL_RS19580 | -
rxn05549_c0: monosaccharide-transporting ATPase | H2O [cytosol] + ATP [cytosol] + Thyminose [extracellular space] → ADP [cytosol] + Phosphate [cytosol] + H+ [cytosol] + Thyminose [cytosol] | several | 3.6.3.17 | CLOCEL_RS12945 and CLOCEL_RS12955 and CLOCEL_RS12950 | -
rxn05312_c0: Inorganic phosphate transporter | Phosphate [cytosol] + H+ [cytosol] → Phosphate [extracellular space] + H+ [extracellular space] | several | 2.A.20.-.- | CLOCEL_RS14745 | -
rxn05663_c0: L-tryptophan transport in via proton symport | L-Tryptophan [extracellular space] + H+ [extracellular space] ⇌ L-Tryptophan [cytosol] + H+ [cytosol] | several | 2.A.3.1.- | CLOCEL_RS17130 | -
rxn12851_c0: Gly-Try ABC transporters | H2O [cytosol] + ATP [cytosol] + Gly-Tyr [extracellular space] → ADP [cytosol] + Phosphate [cytosol] + H+ [cytosol] + Gly-Tyr [cytosol] | several | 3.A.1.5.- | CLOCEL_RS06765 or CLOCEL_RS06755 or CLOCEL_RS06760 or CLOCEL_RS06770 | -
rxn05209_c0: Proton sodium antiport | H+ [cytosol] + Na+ [extracellular space] ⇌ H+ [extracellular space] + Na+ [cytosol] | several | - | CLOCEL_RS17995 | -
rxn10474_c0: cobalt transport in/out via permease (no H+) | Co2+ [cytosol] ⇌ Co2+ [extracellular space] | several | - | CLOCEL_RS21495 and CLOCEL_RS08410 and CLOCEL_RS00635 and CLOCEL_RS07430 | -
rxn05613_c0: L-methionine S-oxide transport via ABC system | H2O [cytosol] + ATP [cytosol] + L-Methionine S-oxide [extracellular space] → ADP [cytosol] + Phosphate [cytosol] + H+ [cytosol] + L-Methionine S-oxide [cytosol] | several | - | CLOCEL_RS13360 and CLOCEL_RS13365 | -
rxn10473_c0: chlorideion transport out via diffusion | Cl- [cytosol] ⇌ Cl- [extracellular space] | several | - | CLOCEL_RS01695 | -
rxn05544_c0: oligopeptide-transporting ATPase | H2O [cytosol] + ATP [cytosol] + Ala-Leu [extracellular space] → ADP [cytosol] + Phosphate [cytosol] + H+ [cytosol] + Ala-Leu [cytosol] | several | 3.6.3.23, 3.A.1.5.- | CLOCEL_RS06765 or CLOCEL_RS06755 or CLOCEL_RS06760 or CLOCEL_RS06770 | -
rxn05171_c0: nitrate-transporting ATPase | H2O [cytosol] + ATP [cytosol] + Nitrate [extracellular space] → ADP [cytosol] + Phosphate [cytosol] + H+ [cytosol] + Nitrate [cytosol] | several | 3.6.3.26, 7.3.2.e | CLOCEL_RS20735 | -
rxn05599_c0: cysteate transport via ABC system | H2O [cytosol] + ATP [cytosol] + L-Cysteate [extracellular space] → ADP [cytosol] + Phosphate [cytosol] + H+ [cytosol] + L-Cysteate [cytosol] | several | - | CLOCEL_RS17480 and CLOCEL_RS17455 and CLOCEL_RS20725 and CLOCEL_RS17430 and CLOCEL_RS17435 | -
rxn05537_c0: oligopeptide-transporting ATPase | H2O [cytosol] + ATP [cytosol] + gly-asp-L [extracellular space] → ADP [cytosol] + Phosphate [cytosol] + H+ [cytosol] + gly-asp-L [cytosol] | several | 3.6.3.23 | CLOCEL_RS06765 or CLOCEL_RS06755 or CLOCEL_RS06760 or CLOCEL_RS06770 | -
rxn05620_c0: MOPS transport via ABC system | H2O [cytosol] + ATP [cytosol] + MOPS [extracellular space] → ADP [cytosol] + Phosphate [cytosol] + H+ [cytosol] + MOPS [cytosol] | several | - | CLOCEL_RS17480 and CLOCEL_RS17455 and CLOCEL_RS20725 and CLOCEL_RS17430 and CLOCEL_RS17435 | -
rxn05201_c0: Hypoxanthine ion-coupled transport | H+ [extracellular space] + HYXN [extracellular space] ⇌ H+ [cytosol] + HYXN [cytosol] | several | - | CLOCEL_RS09355 | -
rxn05538_c0: Dipeptide transport via ABC system (gly-pro-L) | H2O [cytosol] + ATP [cytosol] + gly-pro-L [extracellular space] → ADP [cytosol] + Phosphate [cytosol] + H+ [cytosol] + gly-pro-L [cytosol] | several | 3.A.1.5.- | CLOCEL_RS06765 or CLOCEL_RS06755 or CLOCEL_RS06760 or CLOCEL_RS06770 | -
rxn05651_c0: sulfate transport in via proton symport | Sulfate [extracellular space] + H+ [extracellular space] ⇌ Sulfate [cytosol] + H+ [cytosol] | several | 2.A.53.-.- | CLOCEL_RS14395 | -
rxn05644_c0: D-ribose transport out via ABC system | H2O [cytosol] + ATP [cytosol] + D-Ribose [cytosol] → ADP [cytosol] + Phosphate [cytosol] + H+ [cytosol] + D-Ribose [extracellular space] | several | 3.A.1.2.- | CLOCEL_RS12945 and CLOCEL_RS12955 and CLOCEL_RS12950 | -
rxn12849_c0: Gly-Leu ABC transporters | H2O [cytosol] + ATP [cytosol] + Gly-Leu [extracellular space] → ADP [cytosol] + Phosphate [cytosol] + H+ [cytosol] + Gly-Leu [cytosol] | several | 3.A.1.5.- | CLOCEL_RS06765 or CLOCEL_RS06755 or CLOCEL_RS06760 or CLOCEL_RS06770 | -
rxn05223_c0: Biotin ABC transporter | H2O [cytosol] + ATP [cytosol] + BIOT [extracellular space] → ADP [cytosol] + Phosphate [cytosol] + H+ [cytosol] + BIOT [cytosol] | several | - | CLOCEL_RS02560 and CLOCEL_RS06170 | -
rxn05468_c0: O2 transport via diffusion | O2 [extracellular space] ⇌ O2 [cytosol] | several | - | - | -
rxn05187_c0: Vitamin ABC transport | H2O [cytosol] + ATP [cytosol] + Vitamin B12 [extracellular space] → ADP [cytosol] + Phosphate [cytosol] + H+ [cytosol] + Vitamin B12 [cytosol] | several | - | CLOCEL_RS19570 and CLOCEL_RS19575 and CLOCEL_RS19580 | -
rxn05534_c0: Dipeptide transport via ABC system (gly-glu) | H2O [cytosol] + ATP [cytosol] + gly-glu-L [extracellular space] → ADP [cytosol] + Phosphate [cytosol] + H+ [cytosol] + gly-glu-L [cytosol] | several | - | CLOCEL_RS06765 or CLOCEL_RS06755 or CLOCEL_RS06760 or CLOCEL_RS06770 | -
rxn05540_c0: oligopeptide-transporting ATPase | H2O [cytosol] + ATP [cytosol] + Ala-Gln [extracellular space] → ADP [cytosol] + Phosphate [cytosol] + H+ [cytosol] + Ala-Gln [cytosol] | several | 3.6.3.23, 3.A.1.5.- | CLOCEL_RS06765 or CLOCEL_RS06755 or CLOCEL_RS06760 or CLOCEL_RS06770 | -
rxn05197_c0: Uracil permease | H+ [extracellular space] + Uracil [extracellular space] ⇌ H+ [cytosol] + Uracil [cytosol] | several | 2.A.40.-.- | CLOCEL_RS08875 | -
rxn05536_c0: Dipeptide transport via ABC system (met-ala) | H2O [cytosol] + ATP [cytosol] + met-L-ala-L [extracellular space] → ADP [cytosol] + Phosphate [cytosol] + H+ [cytosol] + met-L-ala-L [cytosol] | several | 3.A.1.5.- | CLOCEL_RS06765 or CLOCEL_RS06755 or CLOCEL_RS06760 or CLOCEL_RS06770 | -
rxn05546_c0: Dipeptide transport via ABC system (gly-asn) | H2O [cytosol] + ATP [cytosol] + gly-asn-L [extracellular space] → ADP [cytosol] + Phosphate [cytosol] + H+ [cytosol] + gly-asn-L [cytosol] | several | 3.A.1.5.- | CLOCEL_RS06765 or CLOCEL_RS06755 or CLOCEL_RS06760 or CLOCEL_RS06770 | -
rxn05543_c0: oligopeptide-transporting ATPase | H2O [cytosol] + ATP [cytosol] + Ala-His [extracellular space] → ADP [cytosol] + Phosphate [cytosol] + H+ [cytosol] + Ala-His [cytosol] | several | 3.6.3.23, 3.A.1.5.- | CLOCEL_RS06765 or CLOCEL_RS06755 or CLOCEL_RS06760 or CLOCEL_RS06770 | -
rxn05467_c0: CO2 transporter via diffusion | CO2 [extracellular space] ⇌ CO2 [cytosol] | several | - | - | -
rxn12376_c0: transport of 4-hydroxybenzyl alcohol [extraorganism-cytosol](passive) | 4-Hydroxy-benzylalcohol [cytosol] → 4-Hydroxy-benzylalcohol [extracellular space] | several | - | - | -
rxn10481_c0: Copper transport via ABC system | H2O [cytosol] + ATP [cytosol] + Cu2+ [extracellular space] → ADP [cytosol] + Phosphate [cytosol] + Cu2+ [cytosol] + H+ [cytosol] | several | - | CLOCEL_RS11870 and CLOCEL_RS19450 and CLOCEL_RS07670 and CLOCEL_RS19665 and CLOCEL_RS05175 and CLOCEL_RS22120 | -
rxn05528_c0: Copper-transporting ATPase | H2O [cytosol] + ATP [cytosol] + Cu2+ [cytosol] → ADP [cytosol] + Phosphate [cytosol] + Cu2+ [extracellular space] + H+ [cytosol] | several | 3.6.3.-, 3.6.3.4, 3.A.3.-.- | CLOCEL_RS11870 and CLOCEL_RS19450 and CLOCEL_RS07670 and CLOCEL_RS19665 and CLOCEL_RS05175 and CLOCEL_RS22120 | -
rxn10571_c0: Mg2+-importing ATPase | H2O [cytosol] + ATP [cytosol] + Mg [extracellular space] → ADP [cytosol] + Phosphate [cytosol] + H+ [cytosol] + Mg [cytosol] | several | 3.6.3.2, 7.2.2.m | - | -
rxn05616_c0: magnesium transport in/out via permease (no H+) | Mg [cytosol] ⇌ Mg [extracellular space] | several | 1.A.35.-.- | CLOCEL_RS21495 and CLOCEL_RS08410 and CLOCEL_RS00635 and CLOCEL_RS07430 | -